KBase model GCF_000218895.1: Citrate cycle (TCA cycle)
Organism: Runella slithyformis DSM 19594
11 reactions and 11 genes.
The model file names no subsystems; reactions are grouped by the subsystem or pathway that their identifiers have in BiGG, VMH, KEGG or MetaCyc, so a group may be only a fragment of its pathway.

reaction | equation | compartment | EC | gene rule | PMID
rxn00248_c0: (S)-malate:NAD+ oxidoreductase | NAD + L-Malate ⇌ NADH + Oxaloacetate + H+ | cytosol | 1.1.1.299, 1.1.1.37 | RUNSL_RS02790 or RUNSL_RS07985 | -
rxn00256_c0: acetyl-CoA:oxaloacetate C-acetyltransferase (thioester-hydrolysing) | H2O + Acetyl-CoA + Oxaloacetate → CoA + H+ + Citrate | cytosol | 2.3.3.1, 2.3.3.16, 2.3.3.3 | RUNSL_RS27365 | -
rxn00974_c0: citrate hydro-lyase (cis-aconitate-forming) | Citrate ⇌ H2O + cis-Aconitate | cytosol | 4.2.1.3, 4.2.1.4 | RUNSL_RS24225 | -
rxn01388_c0: isocitrate hydro-lyase (cis-aconitate-forming) | Isocitrate ⇌ H2O + cis-Aconitate | cytosol | 4.2.1.3 | RUNSL_RS24225 | -
rxn00285_c0: Succinate:CoA ligase (ADP-forming) | ATP + CoA + Succinate ⇌ ADP + Phosphate + Succinyl-CoA | cytosol | 6.2.1.5 | RUNSL_RS17220 and RUNSL_RS20345 | -
rxn01872_c0: succinyl-CoA:enzyme N6-(dihydrolipoyl)lysine S-succinyltransferase | Succinyl-CoA + Dihydrolipoamide ⇌ CoA + S-Succinyldihydrolipoamide | cytosol | 2.3.1.61 | RUNSL_RS14760 | -
rxn02376_c0: 3-Carboxy-1-hydroxypropyl-ThPP:lipoamde | Lipoamide + 3-Carboxy-1-hydroxypropyl-ThPP ⇌ TPP + S-Succinyldihydrolipoamide | cytosol | 1.2.4.2 | RUNSL_RS14755 | -
rxn00441_c0: 2-Oxoglutarate:Thiamin diphosphate 2-oxidoreductase(decarboxylating | 2-Oxoglutarate + TPP + H+ → CO2 + 3-Carboxy-1-hydroxypropyl-ThPP | cytosol | 1.2.4.2 | RUNSL_RS14755 | -
rxn00799_c0: (S)-malate hydro-lyase (fumarate-forming) | L-Malate ⇌ H2O + Fumarate | cytosol | 4.2.1.2 | RUNSL_RS14265 | -
rxn01387_c0: Isocitrate:NADP+ oxidoreductase (decarboxylating) | NADP + Isocitrate ⇌ NADPH + H+ + Oxalosuccinate | cytosol | 1.1.1.42 | RUNSL_RS05395 and RUNSL_RS16595 | -
rxn00199_c0: oxalosuccinate carboxy-lyase (2-oxoglutarate-forming) | H+ + Oxalosuccinate → CO2 + 2-Oxoglutarate | cytosol | 1.1.1.42, 4.1.1.- | RUNSL_RS05395 and RUNSL_RS16595 | -